Cardiolipin Biosynthesis CL(13:0/18:0/i-22:0/a-25:0) (SMP0269979)

Organism: Mus musculus
Category: Metabolite Pathway / Metabolic

Summary:
Cardiolipin (CL) is an important component of the inner mitochondrial membrane where it constitutes about 20% of the total lipid composition. It is essential for the optimal function of numerous enzymes that are involved in mitochondrial energy metabolism (Wikipedia). Cardiolipin biosynthesis occurs mainly in the mitochondria, but there also exists an alternative synthesis route for CDP-diacylglycerol that takes place in the endoplasmic reticulum. This second route may supplement this pathway. All membrane-localized enzymes are coloured dark green in the image. First, dihydroxyacetone phosphate (or glycerone phosphate) from glycolysis is used by the cytosolic enzyme glycerol-3-phosphate dehydrogenase [NAD(+)] to synthesize sn-glycerol 3-phosphate. Second, the mitochondrial outer membrane enzyme glycerol-3-phosphate acyltransferase esterifies an acyl-group to the sn-1 position of sn-glycerol 3-phosphate to form 1-acyl-sn-glycerol 3-phosphate (lysophosphatidic acid or LPA). Third, the enzyme 1-acyl-sn-glycerol-3-phosphate acyltransferase converts LPA into phosphatidic acid (PA or 1,2-diacyl-sn-glycerol 3-phosphate) by esterifying an acyl-group to the sn-2 position of the glycerol backbone. PA is then transferred to the inner mitochondrial membrane to continue cardiolipin synthesis. Fourth, magnesium-dependent phosphatidate cytidylyltransferase catalyzes the conversion of PA into CDP-diacylglycerol. Fifth, CDP-diacylglycerol--glycerol-3-phosphate 3-phosphatidyltransferase synthesizes phosphatidylglycerophosphate (PGP). Sixth, phosphatidylglycerophosphatase and protein-tyrosine phosphatase dephosphorylates PGP to form phosphatidylglycerol (PG). Last, cardiolipin synthase catalyzes the synthesis of cardiolipin by transferring a phosphatidyl group from a second CDP-diacylglycerol to PG. It requires a divalent metal cation cofactor.

References:
PMID 3027100, PMID 3755721, PMID 3015943, PMID 1721057, PMID 16682971, PMID 16141072